# Cardiolipin Biosynthesis CL(8:0/18:2(9Z,11Z)/i-21:0/i-21:0) (SMP0241929)

Organism: Homo sapiens
Category: Metabolite Pathway / Metabolic

## Reactions among these elements
1. Dihydroxyacetone phosphate + NADH => Glycerol 3-phosphate + NAD; catalysed by Glycerol-3-phosphate dehydrogenase [NAD(+)], cytoplasmic (GPD1)
2. Octanoyl-CoA + Glycerol 3-phosphate => Coenzyme A + LysoPA(8:0/0:0); catalysed by Glycerol-3-phosphate acyltransferase (GPAM)

## Proteins
Glycerol-3-phosphate dehydrogenase [NAD(+)], cytoplasmic (GPD1, P21695); 1-Acyl-sn-glycerol-3-phosphate acyltransferase epsilon (AGPAT5, Q9NUQ2); Phosphatidate cytidylyltransferase 2 (CDS2, O95674); CDP-diacylglycerol--glycerol-3-phosphate 3-phosphatidyltransferase, mitochondrial (PGS1, Q32NB8); Phosphatidylglycerophosphatase and protein-tyrosine phosphatase 1 (PTPMT1, Q8WUK0); Cardiolipin synthase (CRLS1, Q9UJA2); Glycerol-3-phosphate acyltransferase

## Genes in the diagram
GPAM

## Metabolites
(9Z,11Z)-Octadecadienoyl-CoA; CDP-DG(i-21:0/i-21:0); Coenzyme A; Cytidine monophosphate; Cytidine triphosphate; Dihydroxyacetone phosphate; Glycerol 3-phosphate; Hydrogen Ion; LysoPA(8:0/0:0); NAD; NADH; Octanoyl-CoA; PG(16:0/16:0); Phosphate; Pyrophosphate; Water

## Summary
Cardiolipin (CL) is an important component of the inner mitochondrial membrane where it constitutes about 20% of the total lipid composition. It is essential for the optimal function of numerous enzymes that are involved in mitochondrial energy metabolism (Wikipedia). Cardiolipin biosynthesis occurs mainly in the mitochondria, but there also exists an alternative synthesis route for CDP-diacylglycerol that takes place in the endoplasmic reticulum. This second route may supplement this pathway. All membrane-localized enzymes are coloured dark green in the image. First, dihydroxyacetone phosphate (or glycerone phosphate) from glycolysis is used by the cytosolic enzyme glycerol-3-phosphate dehydrogenase [NAD(+)] to synthesize sn-glycerol 3-phosphate. Second, the mitochondrial outer membrane enzyme glycerol-3-phosphate acyltransferase esterifies an acyl-group to the sn-1 position of sn-glycerol 3-phosphate to form 1-acyl-sn-glycerol 3-phosphate (lysophosphatidic acid or LPA). Third, the enzyme 1-acyl-sn-glycerol-3-phosphate acyltransferase converts LPA into phosphatidic acid (PA or 1,2-diacyl-sn-glycerol 3-phosphate) by esterifying an acyl-group to the sn-2 position of the glycerol backbone. PA is then transferred to the inner mitochondrial membrane to continue cardiolipin synthesis. Fourth, magnesium-dependent phosphatidate cytidylyltransferase catalyzes the conversion of PA into CDP-diacylglycerol. Fifth, CDP-diacylglycerol--glycerol-3-phosphate 3-phosphatidyltransferase synthesizes phosphatidylglycerophosphate (PGP). Sixth, phosphatidylglycerophosphatase and protein-tyrosine phosphatase dephosphorylates PGP to form phosphatidylglycerol (PG). Last, cardiolipin synthase catalyzes the synthesis of cardiolipin by transferring a phosphatidyl group from a second CDP-diacylglycerol to PG. It requires a divalent metal cation cofactor.

## References
PMID 16678169, PMID 21173190, PMID 22409430, PMID 18238778, PMID 16460752, PMID 24549054, PMID 7772607, PMID 14702039, PMID 17974005